Lactobacillus delbrueckii subsp. bulgaricus PB2003/044-T3-4 (Tjmoutinho/Lactobacillus): Glycerophospholipid metabolism
Organism: Lactobacillus delbrueckii subsp. bulgaricus
9 reactions and 10 genes.
The model file names no subsystems; reactions are grouped by the subsystem or pathway that their identifiers have in BiGG, VMH, KEGG or MetaCyc, so a group may be only a fragment of its pathway.

- H2O + Glycerophosphocholine => H+ + Glycerol-3-phosphate + Choline in the cytosol. sn-Glycero-3-phosphocholine glycerophosphohydrolase (EC 3.1.4.2, 3.1.4.46), encoded by 784613_._4_._peg_._1003 or 784613_._4_._peg_._584.
- NADP + Glycerol-3-phosphate <=> NADPH + H+ + Glycerone-phosphate in the cytosol. sn-Glycerol-3-phosphate:NADP+ 2-oxidoreductase (EC 1.1.1.94), encoded by (784613_._4_._peg_._1610 or 784613_._4_._peg_._1749) or (784613_._4_._peg_._1610 or 784613_._4_._peg_._1749).
- NAD + Glycerol-3-phosphate <=> NADH + H+ + Glycerone-phosphate in the cytosol. sn-Glycerol-3-phosphate:NAD+ 2-oxidoreductase (EC 1.1.1.8, 1.1.1.94), encoded by (784613_._4_._peg_._1610 or 784613_._4_._peg_._1749) or (784613_._4_._peg_._1610 or 784613_._4_._peg_._1749).
- Glycerone-phosphate + Acyl-CoA <=> CoA + Acylglycerone phosphate in the cytosol. Acyl-CoA:glycerone-phosphate O-acyltransferase (EC 2.3.1.42), encoded by 784613_._4_._peg_._1556 or 784613_._4_._peg_._486.
- H2O + Glycerophosphoethanolamine <=> H+ + Glycerol-3-phosphate + Aminoethanol in the cytosol. sn-Glycero-3-phosphoethanolamine glycerophosphohydrolase (EC 3.1.4.2, 3.1.4.46), encoded by 784613_._4_._peg_._1003 or 784613_._4_._peg_._584.
- CTP + Glycerol-3-phosphate <=> PPi + CDPglycerol in the cytosol. CTP:sn-glycerol-3-phosphate cytidylyltransferase (EC 2.7.7.39), encoded by 784613_._4_._peg_._1595.
- Aminoethanol <=> NH3 + Acetaldehyde in the cytosol. ethanolamine ammonia-lyase (acetaldehyde-forming) (EC 4.3.1.7), encoded by 784613_._4_._peg_._475.
- ATP + Choline <=> ADP + H+ + Phosphocholine in the cytosol. ATP:choline phosphotransferase (EC 2.7.1.32), encoded by 784613_._4_._peg_._1186.
- CTP + Phosphoethanolamine <=> PPi + CDPethanolamine in the cytosol. CTP:ethanolamine-phosphate cytidylyltransferase (EC 2.7.7.14), encoded by 784613_._4_._peg_._1856.